Nucleotide metabolism - Blastococcus brunescens
KEGG pathway bbrg01232
Organism: Blastococcus brunescens (Prokaryotes > Bacteria > Actinomycetota > Blastococcus)
Derived from the reference map by orthology, which does not show that the pathway is active here.
Class: Pathway map

Deoxyribonucleotide biosynthesis, ADP/GDP/CDP/UDP => dATP/dGTP/dCTP/dUTP (module M00053, complete in this genome)
1) ADP => dADP. dADP + Thioredoxin disulfide + H2O <=> Thioredoxin + ADP (R02017, EC 1.17.4.1). Catalysed by ribonucleoside-diphosphate reductase alpha chain: U6N30_20740; ribonucleoside-diphosphate reductase beta chain: U6N30_03840.
2) dADP <=> dATP. ATP + dADP <=> ADP + dATP (R01137, EC 2.7.4.6). Catalysed by nucleoside-diphosphate kinase: ndk (U6N30_07690).
3) New starting compound: GDP => dGDP. dGDP + Thioredoxin disulfide + H2O <=> GDP + Thioredoxin (R02019, EC 1.17.4.1). Catalysed by ribonucleoside-diphosphate reductase alpha chain: U6N30_20740; ribonucleoside-diphosphate reductase beta chain: U6N30_03840.
4) dGDP <=> dGTP. ATP + dGDP <=> ADP + dGTP (R01857, EC 2.7.4.6). Catalysed by nucleoside-diphosphate kinase: ndk.
5) New starting compound: CDP => dCDP. dCDP + Thioredoxin disulfide + H2O <=> Thioredoxin + CDP (R02024, EC 1.17.4.1). Catalysed by ribonucleoside-diphosphate reductase alpha chain: U6N30_20740; ribonucleoside-diphosphate reductase beta chain: U6N30_03840.
6) dCDP <=> dCTP. ATP + dCDP <=> ADP + dCTP (R02326, EC 2.7.4.6). Catalysed by nucleoside-diphosphate kinase: ndk.
7) New starting compound: UDP <=> dUDP. dUDP + Thioredoxin disulfide + H2O <=> Thioredoxin + UDP (R02018, EC 1.17.4.1). Catalysed by ribonucleoside-diphosphate reductase alpha chain: U6N30_20740; ribonucleoside-diphosphate reductase beta chain: U6N30_03840.
8) dUDP <=> dUTP. ATP + dUDP <=> ADP + dUTP (R02331, EC 2.7.4.6). Catalysed by nucleoside-diphosphate kinase: ndk.

Pyrimidine deoxyribonucleotide biosynthesis, UDP => dTTP (module M00938, complete in this genome)
1) UDP <=> dUDP. Reaction R02018 (U6N30_20740, U6N30_03840), as in step 7 of module M00053.
2) dUDP <=> dUTP. Reaction R02331 (ndk), as in step 8 of module M00053.
3) dUTP => dUMP. dUTP + H2O <=> dUMP + Diphosphate (R02100, EC 3.6.1.23). Catalysed by dUTP diphosphatase: dut (U6N30_18210).
4) dUMP => dTMP. dUMP + 5,10-Methylenetetrahydrofolate <=> Dihydrofolate + dTMP (R02101, EC 2.1.1.45). Catalysed by thymidylate synthase: U6N30_21070.
5) dTMP => dTDP. ATP + dTMP <=> ADP + dTDP (R02094, EC 2.7.4.9). Catalysed by dTMP kinase: U6N30_00275.
6) dTDP <=> dTTP. ATP + dTDP <=> ADP + dTTP (R02093, EC 2.7.4.6). Catalysed by nucleoside-diphosphate kinase: ndk.

Guanine ribonucleotide biosynthesis, IMP => GDP,GTP (module M00050, complete in this genome)
1) IMP => Xanthosine 5'-phosphate. IMP + NAD+ + H2O <=> Xanthosine 5'-phosphate + NADH + H+ (R01130, EC 1.1.1.205). Catalysed by IMP dehydrogenase: U6N30_24815, U6N30_24820.
2) Xanthosine 5'-phosphate => GMP. ATP + Xanthosine 5'-phosphate + Ammonia <=> AMP + Diphosphate + GMP (R01230, EC 6.3.5.2). Catalysed by GMP synthase (glutamine-hydrolysing): U6N30_10175, guaA (U6N30_24810), U6N30_30760. Alternatively: ATP + Xanthosine 5'-phosphate + L-Glutamine + H2O <=> AMP + Diphosphate + GMP + L-Glutamate (R01231, EC 6.3.5.2). Catalysed by GMP synthase (glutamine-hydrolysing): U6N30_10175, guaA, U6N30_30760.
3) GMP <=> GDP. ATP + GMP <=> ADP + GDP (R00332, EC 2.7.4.8). Catalysed by guanylate kinase: U6N30_12545.
4) GDP <=> GTP. ATP + GDP <=> ADP + GTP (R00330, EC 2.7.4.6). Catalysed by nucleoside-diphosphate kinase: ndk.

Adenine ribonucleotide biosynthesis, IMP => ADP,ATP (module M00049, complete in this genome)
1) IMP => N6-(1,2-Dicarboxyethyl)-AMP. GTP + IMP + L-Aspartate <=> GDP + Orthophosphate + N6-(1,2-Dicarboxyethyl)-AMP (R01135, EC 6.3.4.4). Catalysed by adenylosuccinate synthase: U6N30_26830.
2) N6-(1,2-Dicarboxyethyl)-AMP => AMP. N6-(1,2-Dicarboxyethyl)-AMP <=> Fumarate + AMP (R01083, EC 4.3.2.2). Catalysed by adenylosuccinate lyase: purB (U6N30_26810).
3) AMP <=> ADP. ATP + AMP <=> 2 ADP (R00127, EC 2.7.4.3). Catalysed by adenylate kinase: U6N30_25070.
4) ADP <=> ATP. ATP + NDP <=> ADP + Nucleoside triphosphate (R00331, EC 2.7.4.6). Catalysed by nucleoside-diphosphate kinase: ndk.

Adenine ribonucleotide degradation, AMP => Urate (module M00958, partly present)
1) AMP => IMP. Reaction R00181. No gene is listed for this step.
2) IMP => Inosine. IMP + H2O <=> Inosine + Orthophosphate (R01126, EC 3.1.3.5). Catalysed by 5'-nucleotidase: U6N30_22235; 5'-nucleotidase: U6N30_22945.
3) From the substrate of step 1: AMP => Adenosine. AMP + H2O <=> Adenosine + Orthophosphate (R00183, EC 3.1.3.5). Catalysed by 5'-nucleotidase: U6N30_22235; 5'-nucleotidase: U6N30_22945.
4) Adenosine => Inosine. Adenosine + H2O <=> Inosine + Ammonia (R01560, EC 3.5.4.4). Catalysed by adenosine deaminase: U6N30_24480; purine-nucleoside/S-methyl-5'-thioadenosine phosphorylase / adenosine deaminase: pgeF (U6N30_11550).
5) Inosine <=> Hypoxanthine. Inosine + Orthophosphate <=> Hypoxanthine + alpha-D-Ribose 1-phosphate (R01863, EC 2.4.2.1). Catalysed by purine-nucleoside phosphorylase: U6N30_24385; purine-nucleoside/S-methyl-5'-thioadenosine phosphorylase / adenosine deaminase: pgeF.
6) Hypoxanthine => Xanthine. Hypoxanthine + NAD+ + H2O <=> Xanthine + NADH + H+ (R01768, EC 1.17.1.4). Catalysed by xanthine dehydrogenase YagS FAD-binding subunit: U6N30_05070; xanthine dehydrogenase iron-sulfur-binding subunit: U6N30_28725; xanthine dehydrogenase YagT iron-sulfur-binding subunit: U6N30_05065.
7) Xanthine => Urate. Xanthine + NAD+ + H2O <=> Urate + NADH + H+ (R02103, EC 1.17.1.4). Catalysed by xanthine dehydrogenase YagS FAD-binding subunit: U6N30_05070; xanthine dehydrogenase iron-sulfur-binding subunit: U6N30_28725; xanthine dehydrogenase YagT iron-sulfur-binding subunit: U6N30_05065.

Pyrimidine ribonucleotide biosynthesis, UMP => UDP/UTP,CDP/CTP (module M00052, partly present)
1) UMP <=> UDP. Reaction R00158. No gene is listed for this step.
2) UDP <=> UTP. ATP + UDP <=> ADP + UTP (R00156, EC 2.7.4.6). Catalysed by nucleoside-diphosphate kinase: ndk.
3) UTP => CTP. ATP + UTP + Ammonia <=> ADP + Orthophosphate + CTP (R00571, EC 6.3.4.2). Catalysed by CTP synthase: U6N30_13360. Alternatively: ATP + UTP + L-Glutamine + H2O <=> ADP + Orthophosphate + CTP + L-Glutamate (R00573, EC 6.3.4.2). Catalysed by CTP synthase: U6N30_13360.
4) CTP <=> CDP. ATP + CDP <=> ADP + CTP (R00570, EC 2.7.4.6). Catalysed by nucleoside-diphosphate kinase: ndk.

Guanine ribonucleotide degradation, GMP => Urate (module M00959, partly present)
1) GMP => Guanosine. GMP + H2O <=> Guanosine + Orthophosphate (R01227, EC 3.1.3.5). Catalysed by 5'-nucleotidase: U6N30_22235; 5'-nucleotidase: U6N30_22945.
2) Guanosine <=> Guanine. Guanosine + Orthophosphate <=> Guanine + alpha-D-Ribose 1-phosphate (R02147, EC 2.4.2.1). Catalysed by purine-nucleoside phosphorylase: U6N30_24385; purine-nucleoside/S-methyl-5'-thioadenosine phosphorylase / adenosine deaminase: pgeF.
3) Guanine => Xanthine. Reaction R01676. No gene is listed for this step.
4) Xanthine => Urate. Reaction R02103 (U6N30_05070, U6N30_28725, U6N30_05065), as in step 7 of module M00958.

Further reactions
- Adenine <=> AMP. AMP + Diphosphate <=> Adenine + 5-Phospho-alpha-D-ribose 1-diphosphate (R00190, EC 2.4.2.7). Catalysed by adenine phosphoribosyltransferase: U6N30_12260.
- Hypoxanthine => IMP. IMP + Diphosphate <=> Hypoxanthine + 5-Phospho-alpha-D-ribose 1-diphosphate (R01132, EC 2.4.2.8). Catalysed by hypoxanthine phosphoribosyltransferase: hpt (U6N30_01530).
- dGTP => Deoxyguanosine. dGTP + H2O <=> Deoxyguanosine + Triphosphate (R01856, EC 3.1.5.1). Catalysed by dGTPase: U6N30_14180.
- dGMP => Deoxyguanosine. dGMP + H2O <=> Deoxyguanosine + Orthophosphate (R01968, EC 3.1.3.5). Catalysed by 5'-nucleotidase: U6N30_22235; 5'-nucleotidase: U6N30_22945.
- Deoxyguanosine <=> Guanine. Deoxyguanosine + Orthophosphate <=> Guanine + 2-Deoxy-D-ribose 1-phosphate (R01969, EC 2.4.2.1). Catalysed by purine-nucleoside phosphorylase: U6N30_24385.
- Guanine => GMP. GMP + Diphosphate <=> Guanine + 5-Phospho-alpha-D-ribose 1-diphosphate (R01229, EC 2.4.2.8). Catalysed by hypoxanthine phosphoribosyltransferase: hpt.
- dGMP <=> dGDP. ATP + dGMP <=> ADP + dGDP (R02090, EC 2.7.4.8). Catalysed by guanylate kinase: U6N30_12545.
- Cytosine => Uracil. Cytosine + H2O <=> Uracil + Ammonia (R00974, EC 3.5.4.1). Catalysed by cytosine/creatinine deaminase: U6N30_04500.
- Uracil => UMP. UMP + Diphosphate <=> Uracil + 5-Phospho-alpha-D-ribose 1-diphosphate (R00966, EC 2.4.2.9). Catalysed by uracil phosphoribosyltransferase: upp (U6N30_24420).
- UMP => Uridine. UMP + H2O <=> Uridine + Orthophosphate (R00963, EC 3.1.3.5). Catalysed by 5'-nucleotidase: U6N30_22235; 5'-nucleotidase: U6N30_22945.
- CMP => Cytidine. CMP + H2O <=> Cytidine + Orthophosphate (R00511, EC 3.1.3.5). Catalysed by 5'-nucleotidase: U6N30_22235; 5'-nucleotidase: U6N30_22945.
- dUMP => dUDP. ATP + dUMP <=> ADP + dUDP (R02098, EC 2.7.4.9). Catalysed by dTMP kinase: U6N30_00275.
- dUMP => Deoxyuridine. dUMP + H2O <=> Deoxyuridine + Orthophosphate (R02102, EC 3.1.3.5). Catalysed by 5'-nucleotidase: U6N30_22235; 5'-nucleotidase: U6N30_22945.
- Deoxyuridine => dUMP. ATP + Deoxyuridine <=> ADP + dUMP (R02099, EC 2.7.1.21). Catalysed by thymidine kinase: U6N30_13845.
- dCMP => Deoxycytidine. dCMP + H2O <=> Deoxycytidine + Orthophosphate (R01664, EC 3.1.3.5). Catalysed by 5'-nucleotidase: U6N30_22235; 5'-nucleotidase: U6N30_22945.
- dCTP => dUTP. dCTP + H2O <=> dUTP + Ammonia (R02325, EC 3.5.4.13). Catalysed by dCTP deaminase: dcd (U6N30_27040).
- dTMP => Thymidine. dTMP + H2O <=> Thymidine + Orthophosphate (R01569, EC 3.1.3.5). Catalysed by 5'-nucleotidase: U6N30_22235; 5'-nucleotidase: U6N30_22945.
- Thymidine => dTMP. ATP + Thymidine <=> ADP + dTMP (R01567, EC 2.7.1.21). Catalysed by thymidine kinase: U6N30_13845.
- Thymidine <=> Thymine. Thymidine + Orthophosphate <=> Thymine + 2-Deoxy-D-ribose 1-phosphate (R01570, EC 2.4.2.4). Catalysed by thymidine phosphorylase: U6N30_24500.
- dTTP => dTMP. dTTP + H2O <=> dTMP + Diphosphate (R11323, EC 3.6.1.-). Catalysed by nucleoside triphosphate pyrophosphatase: U6N30_24155.
- Adenosine <=> AMP. ATP + Adenosine <=> ADP + AMP (R00185, EC 2.7.1.20). Catalysed by adenosine kinase: U6N30_11215.
- Adenosine <=> Adenine. Adenosine + Orthophosphate <=> Adenine + alpha-D-Ribose 1-phosphate (R01561, EC 2.4.2.1). Catalysed by purine-nucleoside phosphorylase: U6N30_24385; purine-nucleoside/S-methyl-5'-thioadenosine phosphorylase / adenosine deaminase: pgeF.
- Xanthine => Xanthosine 5'-phosphate. Xanthosine 5'-phosphate + Diphosphate <=> Xanthine + 5-Phospho-alpha-D-ribose 1-diphosphate (R02142, EC 2.4.2.8). Catalysed by hypoxanthine phosphoribosyltransferase: hpt.
- Xanthosine 5'-phosphate => Xanthosine. Xanthosine 5'-phosphate + H2O <=> Xanthosine + Orthophosphate (R02719, EC 3.1.3.5). Catalysed by 5'-nucleotidase: U6N30_22235; 5'-nucleotidase: U6N30_22945.
- Xanthosine <=> Xanthine. Xanthosine + Orthophosphate <=> Xanthine + alpha-D-Ribose 1-phosphate (R02297, EC 2.4.2.1). Catalysed by purine-nucleoside phosphorylase: U6N30_24385.
- UTP => UMP. UTP + H2O <=> UMP + Diphosphate (R00662, EC 3.6.1.-). Catalysed by nucleoside triphosphate pyrophosphatase: U6N30_24155.
- CTP => CMP. CTP + H2O <=> CMP + Diphosphate (R00515, EC 3.6.1.-). Catalysed by nucleoside triphosphate pyrophosphatase: U6N30_24155.
- XTP => Xanthosine 5'-phosphate. XTP + H2O <=> Xanthosine 5'-phosphate + Diphosphate (R02720, EC 3.6.1.66). Catalysed by XTP/dITP diphosphohydrolase: rdgB (U6N30_05855).
- dIDP <=> dITP. ATP + dIDP <=> ADP + dITP (R03530, EC 2.7.4.6). Catalysed by nucleoside-diphosphate kinase: ndk.
- dITP => 2'-Deoxyinosine 5'-phosphate. dITP + H2O <=> 2'-Deoxyinosine 5'-phosphate + Diphosphate (R03531, EC 3.6.1.66). Catalysed by XTP/dITP diphosphohydrolase: rdgB.
- 2'-Deoxyinosine 5'-phosphate => Deoxyinosine. 2'-Deoxyinosine 5'-phosphate + H2O <=> Deoxyinosine + Orthophosphate (R12958, EC 3.1.3.5). Catalysed by 5'-nucleotidase: U6N30_22235; 5'-nucleotidase: U6N30_22945.
- Deoxyinosine <=> Hypoxanthine. Deoxyinosine + Orthophosphate <=> Hypoxanthine + 2-Deoxy-D-ribose 1-phosphate (R02748, EC 2.4.2.1). Catalysed by purine-nucleoside phosphorylase: U6N30_24385.
- IDP <=> ITP. ATP + IDP <=> ADP + ITP (R00722, EC 2.7.4.6). Catalysed by nucleoside-diphosphate kinase: ndk.
- dAMP <=> dADP. ATP + dAMP <=> ADP + dADP (R01547, EC 2.7.4.3). Catalysed by adenylate kinase: U6N30_25070.
- dAMP => Deoxyadenosine. dAMP + H2O <=> Deoxyadenosine + Orthophosphate (R02088, EC 3.1.3.5). Catalysed by 5'-nucleotidase: U6N30_22235; 5'-nucleotidase: U6N30_22945.
- Deoxyadenosine => Deoxyinosine. Deoxyadenosine + H2O <=> Deoxyinosine + Ammonia (R02556, EC 3.5.4.4). Catalysed by adenosine deaminase: U6N30_24480.
- Deoxyadenosine <=> Adenine. Deoxyadenosine + Orthophosphate <=> Adenine + 2-Deoxy-D-ribose 1-phosphate (R02557, EC 2.4.2.1). Catalysed by purine-nucleoside phosphorylase: U6N30_24385.

Modules complete in this genome
- Adenine ribonucleotide biosynthesis, IMP => ADP,ATP (M00049)
- Guanine ribonucleotide biosynthesis, IMP => GDP,GTP (M00050)
- Deoxyribonucleotide biosynthesis, ADP/GDP/CDP/UDP => dATP/dGTP/dCTP/dUTP (M00053)
- Pyrimidine deoxyribonucleotide biosynthesis, UDP => dTTP (M00938)
